SRR9220598.asm1 (Gibbons-Lab/2021_microbiome_course_data): Methionine Metabolism
Organism: an organism or community that the file does not name
30 reactions and 31 genes.
The model file names no subsystems; reactions are grouped by the subsystem or pathway that their identifiers have in BiGG, VMH, KEGG or MetaCyc, so a group may be only a fragment of its pathway.

1. Acireductone dioxygenase, EC 1.13.11.54
   1,2-Dihydroxy-5-(methylthio)pent-1-en-3-one + O2 -> 4-Methylthio-2-oxobutanoate + Formate + H+  (cytosol)

2. Methionine transaminase, EC 2.6.1.5, 2.6.1.57
   4-Methylthio-2-oxobutanoate + L-Glutamate <-> 2-Oxoglutarate + H+ + L-Methionine  (cytosol)
   Genes: k141_140_35 or k141_24_50

3. Methionine adenosyltransferase, EC 2.5.1.6
   ATP + H2O + L-Methionine -> S-Adenosyl-L-methionine + Phosphate + Diphosphate  (cytosol)
   Genes: k141_39_182 or (k141_159_265 and k141_39_182) or (k141_159_399 and k141_39_182)

4. Cytosine 5 methyltransferase, EC 2.1.1.37
   S-Adenosyl-L-methionine + Cytosine <-> 5-Methylcytosine + S-Adenosyl-L-homocysteine + H+  (cytosol)
   Genes: k141_159_158 or k141_159_506

5. S-adenosylhomocysteine nucleosidase, EC 3.2.2.9
   S-Adenosyl-L-homocysteine + H2O -> Adenine + S-Ribosyl-L-homocysteine  (cytosol)
   Genes: k141_90_36 or k141_90_37

6. S-ribosylhomocysteine cleavage enzyme, EC 4.4.1.21
   S-Ribosyl-L-homocysteine -> 4,5-dihydroxy-2,3-pentanedione + L-Homocysteine  (cytosol)
   Genes: k141_155_4

7. Autoinducer-2 kinase
   ATP + 4,5-dihydroxy-2,3-pentanedione -> ADP + (4S)-4-hydroxy-5-phosphonooxypentane-2,3-dione + H+  (cytosol)
   Genes: k141_45_20

8. Phospho-AI-2 isomerase
   (4S)-4-hydroxy-5-phosphonooxypentane-2,3-dione -> 3-hydroxy-5-phosphonooxypentane-2,4-dione  (cytosol)
   Genes: k141_45_27

9. 3-hydroxy-2,4-pentadione 5-phosphate thiolase
   CoA + 3-hydroxy-5-phosphonooxypentane-2,4-dione -> Acetyl-CoA + Dihydroxyacetone phosphate  (cytosol)
   Genes: k141_45_26

10. Homoserine O trans acetylase, EC 2.3.1.31
   Acetyl-CoA + L-Homoserine -> O Acetyl L homoserine + CoA  (cytosol)
   Genes: k141_24_2 or k141_89_16

11. O acetylhomoserine  thiol  lyase, EC 2.5.1.49
   O Acetyl L homoserine + Methanethiol -> Acetate + H+ + L-Methionine  (cytosol)
   Genes: k141_106_11

12. Metb1 (rev), EC 2.5.1.48
   O Acetyl L homoserine + L-Cysteine <-> Acetate + L-Cystathionine + H+  (cytosol)
   Genes: k141_129_7

13. Cystathionine g lyase, EC 4.4.1.1
   L-Cystathionine + H2O -> 2-Oxobutanoate + L-Cysteine + Ammonium  (cytosol)
   Genes: k141_129_7 or k141_89_16

14. O-succinylhomoserine lyase (L-cysteine), EC 2.5.1.48
   L-Cysteine + O-Succinyl-L-homoserine -> L-Cystathionine + H+ + Succinate  (cytosol)
   Genes: k141_129_7

15. Cystathionine b-lyase, EC 4.4.1.8
   L-Cystathionine + H2O -> L-Homocysteine + Ammonium + Pyruvate  (cytosol)
   Genes: k141_129_7 or k141_161_519 or k141_45_167 or k141_89_16

16. Adenosylhomocysteinase, EC 3.3.1.1
   S-Adenosyl-L-homocysteine + H2O <-> Adenosine + L-Homocysteine  (cytosol)
   Genes: k141_90_36

17. Cystathionine beta synthase, EC 4.2.1.22
   L-Homocysteine + L-Serine -> L-Cystathionine + H2O  (cytosol)
   Genes: k141_106_11

18. Homocysteine S-methyltransferase, EC 2.1.1.10
   S-Adenosyl-L-methionine + L-Homocysteine -> S-Adenosyl-L-homocysteine + H+ + L-Methionine  (cytosol)
   Genes: k141_24_9 or k141_88_41

19. Methionine g lyase, EC 4.4.1.11
   H2O + L-Methionine -> 2-Oxobutanoate + Methanethiol + Ammonium  (cytosol)
   Genes: k141_129_7

20. MS_1
   L-Homocysteine + 5 Methyltetrahydropteroyltri L glutamate C25H36N8O12 <-> Tetrahydropteroyltri L glutamate C24H34N8O12 + L-Methionine  (cytosol)
   Genes: k141_106_145

21. Homocysteine Methyltransferase, EC 2.1.1.10
   L-Homocysteine + S-Methyl-L-methionine -> H+ + 2 L-Methionine  (cytosol)

22. Methionine synthase, EC 2.1.1.13
   5-Methyltetrahydrofolate + L-Homocysteine -> H+ + L-Methionine + 5,6,7,8-Tetrahydrofolate  (cytosol)
   Genes: k141_24_9 or k141_48_20 or (k141_24_9 and k141_48_20)

23. 5 methyltetrahydropteroyltriglutamate homocysteine S methyltransferase, EC 2.1.1.14
   L-Homocysteine + 5 Methyltetrahydropteroyltri L glutamate C25H36N8O12 -> Tetrahydropteroyltri L glutamate C24H34N8O12 + L-Methionine  (cytosol)
   Genes: k141_48_20

24. O succinylhomoserine lyase  H2S, EC 2.5.1.-, 2.5.1.48
   Hydrogen sulfide + O-Succinyl-L-homoserine <-> L-Homocysteine + Succinate + H+  (cytosol)
   Genes: k141_129_7 or k141_89_16

25. O-succinylhomoserine lyase (H2S), EC 2.5.1.-, 2.5.1.48
   Hydrogen sulfide + O-Succinyl-L-homoserine <-> H+ + L-Homocysteine + Succinate  (cytosol)
   Genes: k141_129_7 or k141_89_16

26. O acetylhomoserine  thiol  lyase, EC 2.5.1.49
   O Acetyl L homoserine + Hydrogen sulfide -> Acetate + H+ + L-Homocysteine  (cytosol)
   Genes: k141_129_7 or k141_89_16

27. Homoserine O-succinyltransferase, EC 2.3.1.46
   L-Homoserine + Succinyl-CoA -> CoA + O-Succinyl-L-homoserine  (cytosol)
   Genes: k141_24_2

28. O succinylhomoserine lyase  elimination   reversible, EC 2.5.1.48, 4.2.99.9
   H2O + O-Succinyl-L-homoserine -> 2-Oxobutanoate + H+ + Ammonium + Succinate  (cytosol)
   Genes: k141_129_7

29. L-methionine-S-oxide reductase, EC 1.8.4.13, 1.8.4.14
   L-Methionine Sulfoxide + Reduced thioredoxin -> H2O + L-Methionine + Oxidized thioredoxin  (cytosol)
   Genes: k141_124_14 or (k141_106_176 and k141_124_14) or (k141_106_176 and k141_159_626) or (k141_106_176 and k141_50_16) or (k141_124_14 and k141_48_68) or (k141_124_14 and k141_59_41) or (k141_159_626 and k141_48_68) or (k141_159_626 and k141_59_41) or (k141_48_68 and k141_50_16)

30. L-methionine-R-sulfoxide reductase, EC 1.8.4.14
   L-methionine-R-sulfoxide + Reduced thioredoxin -> H2O + L-Methionine + Oxidized thioredoxin  (cytosol)
   Genes: k141_106_176 or k141_124_14 or k141_45_316 or k141_48_68 or (k141_106_176 and k141_124_14) or (k141_106_176 and k141_159_38) or (k141_106_176 and k141_159_626) or (k141_106_176 and k141_45_316) or (k141_124_14 and k141_48_68) or (k141_124_14 and k141_59_41) or (k141_159_38 and k141_48_68) or (k141_159_626 and k141_48_68) or (k141_159_626 and k141_59_41) or (k141_45_316 and k141_48_68)

Genes: k141_90_36, k141_90_37, k141_106_11, k141_129_7, k141_89_16, k141_45_20, k141_140_35, k141_24_50, k141_161_519, k141_45_167, k141_159_158, k141_159_506, k141_24_9, k141_88_41, k141_24_2, k141_39_182, k141_159_265, k141_159_399, k141_48_20, k141_124_14, k141_106_176, k141_159_626, k141_50_16, k141_48_68, k141_59_41, k141_45_316, k141_159_38, k141_106_145, k141_45_27, k141_45_26, k141_155_4